Pathway: Glycolysis / Gluconeogenesis - Wolbachia endosymbiont of Drosophila ananassae
KEGG pathway wea00010
Organism: Wolbachia endosymbiont of Drosophila ananassae (Prokaryotes > Bacteria > Alphaproteobacteria > Wolbachia)
The steps and any description are KEGG's general ones. This genome's genes are matched to them by orthology.
Class: Metabolism > Carbohydrate metabolism

[Pyruvate oxidation, pyruvate => acetyl-CoA (module M00307, complete in this genome)]
Step 1: Pyruvate + Thiamin diphosphate => 2-(alpha-Hydroxyethyl)thiamine diphosphate. Pyruvate + Thiamin diphosphate <=> 2-(alpha-Hydroxyethyl)thiamine diphosphate + CO2 (R00014, EC 1.2.4.1). Catalysed by pyruvate dehydrogenase E1 component subunit alpha: pdhA (EA652_0325); pyruvate dehydrogenase E1 component subunit beta: EA652_0292.
Step 2: 2-(alpha-Hydroxyethyl)thiamine diphosphate + Enzyme N6-(lipoyl)lysine <=> [Dihydrolipoyllysine-residue acetyltransferase] S-acetyldihydrolipoyllysine + Thiamin diphosphate (R03270, EC 1.2.4.1). Catalysed by pyruvate dehydrogenase E1 component subunit alpha: pdhA; pyruvate dehydrogenase E1 component subunit beta: EA652_0292.
Step 3: [Dihydrolipoyllysine-residue acetyltransferase] S-acetyldihydrolipoyllysine <=> Acetyl-CoA + Enzyme N6-(dihydrolipoyl)lysine. Acetyl-CoA + Enzyme N6-(dihydrolipoyl)lysine <=> CoA + [Dihydrolipoyllysine-residue acetyltransferase] S-acetyldihydrolipoyllysine (R02569, EC 2.3.1.12). Catalysed by pyruvate dehydrogenase E2 component (dihydrolipoyllysine-residue acetyltransferase): EA652_1144.
Alternative to steps 1-3: Pyruvate => Acetyl-CoA. Pyruvate + CoA + NAD+ <=> Acetyl-CoA + CO2 + NADH + H+ (R00209, EC 1.2.1.104). Catalysed by pyruvate dehydrogenase E1 component subunit alpha: pdhA; pyruvate dehydrogenase E1 component subunit beta: EA652_0292; dihydrolipoyl dehydrogenase: EA652_0484, EA652_0716; pyruvate dehydrogenase E2 component (dihydrolipoyllysine-residue acetyltransferase): EA652_1144.
Step 4: Enzyme N6-(dihydrolipoyl)lysine <=> Enzyme N6-(lipoyl)lysine. Enzyme N6-(dihydrolipoyl)lysine + NAD+ <=> Enzyme N6-(lipoyl)lysine + NADH + H+ (R07618, EC 1.8.1.4). Catalysed by dihydrolipoyl dehydrogenase: EA652_0484, EA652_0716.

[Gluconeogenesis, oxaloacetate => fructose-6P (module M00003, partly present)]
Step 1: Oxaloacetate => Phosphoenolpyruvate. Reaction R00431 or R00726 or R00341. No gene is listed for this step.
Step 2: Phosphoenolpyruvate <=> 2-Phospho-D-glycerate. 2-Phospho-D-glycerate <=> Phosphoenolpyruvate + H2O (R00658, EC 4.2.1.11). Catalysed by enolase 1/2/3: eno (EA652_0246).
Step 3: 2-Phospho-D-glycerate <=> 3-Phospho-D-glycerate (R01518, EC 5.4.2.12). Catalysed by 2,3-bisphosphoglycerate-independent phosphoglycerate mutase: gpmI (EA652_0826).
Step 4: 3-Phospho-D-glycerate <=> 3-Phospho-D-glyceroyl phosphate. ATP + 3-Phospho-D-glycerate <=> ADP + 3-Phospho-D-glyceroyl phosphate (R01512, EC 2.7.2.3). Catalysed by phosphoglycerate kinase: EA652_1135.
Step 5: 3-Phospho-D-glyceroyl phosphate <=> D-Glyceraldehyde 3-phosphate. D-Glyceraldehyde 3-phosphate + Orthophosphate + NAD+ <=> 3-Phospho-D-glyceroyl phosphate + NADH + H+ (R01061, EC 1.2.1.12). Catalysed by glyceraldehyde 3-phosphate dehydrogenase (phosphorylating): gap (EA652_0265).
Step 6: D-Glyceraldehyde 3-phosphate <=> Glycerone phosphate (R01015, EC 5.3.1.1). Catalysed by triosephosphate isomerase (TIM): tpiA (EA652_0151).
Step 7: Glycerone phosphate + D-Glyceraldehyde 3-phosphate <=> D-Fructose 1,6-bisphosphate. D-Fructose 1,6-bisphosphate <=> Glycerone phosphate + D-Glyceraldehyde 3-phosphate (R01068, EC 4.1.2.13). Catalysed by fructose-bisphosphate aldolase, class I: EA652_1206.
Step 8: D-Fructose 1,6-bisphosphate => D-Fructose 6-phosphate. D-Fructose 1,6-bisphosphate + H2O <=> D-Fructose 6-phosphate + Orthophosphate (R00762, EC 3.1.3.11). Catalysed by fructose-1,6-bisphosphatase II: glpX (EA652_0538).

[Further reactions]
Pyruvate <=> Phosphoenolpyruvate. ATP + Pyruvate + Orthophosphate <=> AMP + Phosphoenolpyruvate + Diphosphate (R00206, EC 2.7.9.1). Catalysed by pyruvate, orthophosphate dikinase: ppdK (EA652_0541).

[Modules complete in this genome]
Pyruvate oxidation, pyruvate => acetyl-CoA (M00307)
